Path2Models BMID000000142370: Porphyrin and chlorophyll metabolism
Organism: Candidatus Portiera aleyrodidarum BT-B-HRs
2 reactions and 2 genes.
The model assigns no subsystems; reactions are grouped by the KEGG pathway of their KEGG reaction, so a group may be only a fragment of its pathway. Arrows are two-way because the pipeline did not curate directions.

1. protoheme IX farnesyltransferase, EC 2.5.1.-
   H2O + heme b + Farnesyl diphosphate <-> diphosphate(3-) + ferroheme o  (intracellular)
   Genes: C530_128

2. L-glutamate:tRNA(Glu) ligase (AMP-forming), EC 6.1.1.17, 6.1.1.24
   ATP + L-glutamate + tRNA(Glu) <-> diphosphate(3-) + AMP + L-glutamyl-tRNA(Glu)  (intracellular)
   Genes: C530_111